pcSecYeast_NG (edkerk/pcSecYeastSpecies): Reactions with no subsystem (part 36 of 121)
Organism: Saccharomyces cerevisiae S288C
21536 reactions and 874 genes.

8003. YKL212W ERAD misfold sec Kar2p complex
   16 H2O + 16 ATP + YKL212W => 16 H+ + 16 phosphate + 16 ADP + YKL212W_misf  (endoplasmic reticulum)

8004. YKL212W_ERAD2B
   YKL212W_misf => YKL212W_misf_G1  (endoplasmic reticulum)

8005. YKL212W_ER no real function3
   YKL212W_misf_G1 => YKL212W_misf_G2  (endoplasmic reticulum)

8006. YKL212W_ER no real function4
   YKL212W_misf_G2 => YKL212W_misf_G3  (endoplasmic reticulum)

8007. YKL212W_GPImisfoldII
   YKL212W_misf_G3 => YKL212W_misf_G4  (endoplasmic reticulum)

8008. YKL212W sec Cue1p Ubc6p Ubc7p Hrd1p Hrd3p Der1p complex
   YKL212W_misf_G4 => YKL212W_misf_G5  (endoplasmic reticulum)

8009. YKL212W_ERADM2_sec_Cue1p_Ubc6p_Ubc7p_Doa10p_complex
   YKL212W_misf_G4 => YKL212W_misf_G5  (endoplasmic reticulum)

8010. YKL212W_cycle_accumulation
   YKL212W_misf => YKL212W_misf2  (endoplasmic reticulum)

8011. YKL212W cycle accumulation sec acc kar2p complex
   160 H2O + 160 ATP + YKL212W_misf2 => 160 H+ + 160 phosphate + 160 ADP + YKL212W_misfolding_acc  (endoplasmic reticulum)

8012. YKL212W ERAD sec Dsk2p Rad23p Uba1p complex
   YKL212W_misf_G6 => YKL212W_misfolding  (cytoplasm)

8013. YKL212W_degradation_misfolding_c
   YKL212W_misfolding => YKL212W_subunit  (cytoplasm)

8014. r_YKL212W_subunit_degradation
   809 H2O + 809 ATP + YKL212W_subunit => 809 H+ + 809 phosphate + 33 L-glutamate + 7 L-methionine + 40 L-alanine + 27 L-glutamine + 809 ADP + 37 L-aspartate + 37 L-glycine + 30 L-arginine + 41 L-asparagine + 36 L-serine + 4 L-cysteine + 20 L-histidine + 32 L-isoleucine + 23 L-proline + 35 L-threonine + 9 L-tryptophan + 26 L-tyrosine + 57 L-leucine + 40 L-lysine + 40 L-phenylalanine + 50 L-valine  (cytoplasm)

8015. YKL212W_COPII_TransM_ERGL1B_sec_Sec12p_Sar1p_Sec23p_Sec24p_Bet1p_Bos1p_complex Pre budding complex forming for soluble proteins
   H2O + GTP + YKL212W => H+ + phosphate + GDP + YKL212W_COP_coated  (endoplasmic reticulum)

8016. YKL212W Mature
   YKL212W => YKL212W_mature  (Golgi)

8017. YKL217W ERAD misfold sec Kar2p complex
   15 H2O + 15 ATP + YKL217W => 15 H+ + 15 phosphate + 15 ADP + YKL217W_misf  (endoplasmic reticulum)

8018. YKL217W_ERAD2B
   YKL217W_misf => YKL217W_misf_G1  (endoplasmic reticulum)

8019. YKL217W_ER no real function3
   YKL217W_misf_G1 => YKL217W_misf_G2  (endoplasmic reticulum)

8020. YKL217W_ER no real function4
   YKL217W_misf_G2 => YKL217W_misf_G3  (endoplasmic reticulum)

8021. YKL217W_GPImisfoldII
   YKL217W_misf_G3 => YKL217W_misf_G4  (endoplasmic reticulum)

8022. YKL217W_Survaliancecplx formation of misfoled protein_Yos9p_Hrd3p_Hrd1p_Usa1p_Der1p
   YKL217W_misf_G4 => YKL217W_misf_G5  (endoplasmic reticulum)

8023. YKL217W_cycle_accumulation
   YKL217W_misf => YKL217W_misf2  (endoplasmic reticulum)

8024. YKL217W cycle accumulation sec acc kar2p complex
   150 H2O + 150 ATP + YKL217W_misf2 => 150 H+ + 150 phosphate + 150 ADP + YKL217W_misfolding_acc  (endoplasmic reticulum)

8025. YKL217W ERAD sec Dsk2p Rad23p Uba1p complex
   YKL217W_misf_G6 => YKL217W_misfolding  (cytoplasm)

8026. YKL217W_degradation_misfolding_c
   YKL217W_misfolding => YKL217W_subunit  (cytoplasm)

8027. r_YKL217W_subunit_degradation
   800 H2O + 800 ATP + YKL217W_subunit => 800 H+ + 800 phosphate + 37 L-glutamate + 17 L-methionine + 56 L-alanine + 18 L-glutamine + 800 ADP + 27 L-aspartate + 41 L-glycine + 23 L-arginine + 17 L-asparagine + 41 L-serine + 11 L-cysteine + 9 L-histidine + 40 L-isoleucine + 27 L-proline + 32 L-threonine + 16 L-tryptophan + 29 L-tyrosine + 63 L-leucine + 32 L-lysine + 40 L-phenylalanine + 41 L-valine  (cytoplasm)

8028. YKL217W_COPII_TransM_ERGL1B_sec_Sec12p_Sar1p_Sec23p_Sec24p_Bet1p_Bos1p_complex Pre budding complex forming for soluble proteins
   H2O + GTP + YKL217W => H+ + phosphate + GDP + YKL217W_COP_coated  (endoplasmic reticulum)

8029. YKL217W Mature
   YKL217W => YKL217W_mature  (Golgi)

8030. YKL220C_degradation_misfolding_c
   YKL220C_misfolding => YKL220C_subunit  (cytoplasm)

8031. r_YKL220C_subunit_degradation
   894 H2O + 894 ATP + YKL220C_subunit => 894 H+ + 894 phosphate + 31 L-glutamate + 16 L-methionine + 52 L-alanine + 15 L-glutamine + 894 ADP + 21 L-aspartate + 46 L-glycine + 27 L-arginine + 29 L-asparagine + 46 L-serine + 14 L-cysteine + 17 L-histidine + 42 L-isoleucine + 27 L-proline + 41 L-threonine + 10 L-tryptophan + 43 L-tyrosine + 67 L-leucine + 47 L-lysine + 41 L-phenylalanine + 57 L-valine  (cytoplasm)

8032. YKL220C M8 GLNG Golgi N linked glycosylation I sec ManI complex
   15 H2O + YKL220C_M8 => 15 D-mannose + YKL220C_M8_M5  (Golgi)

8033. YKL220C M8 GLNG Golgi N linked glycosylation II sec ManII complex
   5 H2O + YKL220C_M8_M5 => 5 D-mannose + YKL220C_M8_M3  (Golgi)

8034. YKL220C M8 GLNG Golgi N linked glycosylation III sec GnTI complex
   5 UDP-N-acetyl-alpha-D-glucosamine + YKL220C_M8_M3 => 5 H+ + 5 UDP + YKL220C_M8_GNG_M3GNA3  (Golgi)

8035. YKL220C M8 GLNG Golgi N linked glycosylation II sec GnTII complex
   5 UDP-N-acetyl-alpha-D-glucosamine + YKL220C_M8_GNG_M3GNA3 => 5 H+ + 5 UDP + YKL220C_M8_GNG_M3GNA4  (Golgi)

8036. YKL220C M8 GLNG Golgi N linked glycosylation II sec GalT complex
   10 UDP-D-galactose + YKL220C_M8_GNG_M3GNA4 => 10 UDP + YKL220C_M8_GNG_M3GNA4G2  (Golgi)

8037. YKL220C M8 GLNG Golgi N linked glycosylation II sec SiaT complex
   10 CMP-N-acetylneuraminate + YKL220C_M8_GNG_M3GNA4G2 => 10 CMP + YKL220C_M8_GNG_M3GNA4G2S2  (Golgi)

8038. YKL220C_M8_GNG_M3GNA4G2S2 Mature
   YKL220C_M8_GNG_M3GNA4G2S2 => YKL220C_M8_GNG_M3GNA4G2S2_mature  (Golgi)

8039. YKR009C folding into p
   YKR009C_peptide => YKR009C_folding  (peroxisome)

8040. YKR009C Misfolding
   YKR009C_folding => YKR009C_misfolding  (peroxisome)

8041. YKR009C Misfolding
   YKR009C_misfolding => YKR009C_subunit  (peroxisome)

8042. YKR031C ERAD misfold sec Kar2p complex
   42 H2O + 42 ATP + YKR031C => 42 H+ + 42 phosphate + 42 ADP + YKR031C_misf  (endoplasmic reticulum)

8043. YKR031C_ERAD2B
   YKR031C_misf => YKR031C_misf_G1  (endoplasmic reticulum)

8044. YKR031C_ER no real function3
   YKR031C_misf_G1 => YKR031C_misf_G2  (endoplasmic reticulum)

8045. YKR031C_ER no real function4
   YKR031C_misf_G2 => YKR031C_misf_G3  (endoplasmic reticulum)

8046. YKR031C_GPImisfoldII
   YKR031C_misf_G3 => YKR031C_misf_G4  (endoplasmic reticulum)

8047. YKR031C_Survaliancecplx formation of misfoled protein_Yos9p_Hrd3p_Hrd1p_Usa1p_Der1p
   YKR031C_misf_G4 => YKR031C_misf_G5  (endoplasmic reticulum)

8048. YKR031C_cycle_accumulation
   YKR031C_misf => YKR031C_misf2  (endoplasmic reticulum)

8049. YKR031C cycle accumulation sec acc kar2p complex
   420 H2O + 420 ATP + YKR031C_misf2 => 420 H+ + 420 phosphate + 420 ADP + YKR031C_misfolding_acc  (endoplasmic reticulum)

8050. YKR031C ERAD sec Dsk2p Rad23p Uba1p complex
   YKR031C_misf_G6 => YKR031C_misfolding  (cytoplasm)

8051. YKR031C_degradation_misfolding_c
   YKR031C_misfolding => YKR031C_subunit  (cytoplasm)

8052. r_YKR031C_subunit_degradation
   2187 H2O + 2187 ATP + YKR031C_subunit => 2187 H+ + 2187 phosphate + 130 L-glutamate + 32 L-methionine + 72 L-alanine + 58 L-glutamine + 2187 ADP + 107 L-aspartate + 73 L-glycine + 107 L-arginine + 126 L-asparagine + 155 L-serine + 16 L-cysteine + 60 L-histidine + 103 L-isoleucine + 64 L-proline + 70 L-threonine + 30 L-tryptophan + 46 L-tyrosine + 168 L-leucine + 128 L-lysine + 75 L-phenylalanine + 64 L-valine  (cytoplasm)

8053. YKR031C_s_COPII_normal_ERGL1A_sec_Sec12p_Sar1p_Sec23p_Sec24p_Erv29p_Bet1p_Bos1p_complex Pre budding complex forming for soluble proteins
   H2O + GTP + YKR031C => H+ + phosphate + GDP + YKR031C_COP_coated  (endoplasmic reticulum)

8054. YKR031C Mature
   YKR031C => YKR031C_mature  (Golgi)

8055. YKR039W ERAD misfold sec Kar2p complex
   15 H2O + 15 ATP + YKR039W => 15 H+ + 15 phosphate + 15 ADP + YKR039W_misf  (endoplasmic reticulum)

8056. YKR039W_ERAD2B
   YKR039W_misf => YKR039W_misf_G1  (endoplasmic reticulum)

8057. YKR039W_ER no real function3
   YKR039W_misf_G1 => YKR039W_misf_G2  (endoplasmic reticulum)

8058. YKR039W_ER no real function4
   YKR039W_misf_G2 => YKR039W_misf_G3  (endoplasmic reticulum)

8059. YKR039W_GPImisfoldII
   YKR039W_misf_G3 => YKR039W_misf_G4  (endoplasmic reticulum)

8060. YKR039W_Survaliancecplx formation of misfoled protein_Yos9p_Hrd3p_Hrd1p_Usa1p_Der1p
   YKR039W_misf_G4 => YKR039W_misf_G5  (endoplasmic reticulum)

8061. YKR039W_cycle_accumulation
   YKR039W_misf => YKR039W_misf2  (endoplasmic reticulum)

8062. YKR039W cycle accumulation sec acc kar2p complex
   150 H2O + 150 ATP + YKR039W_misf2 => 150 H+ + 150 phosphate + 150 ADP + YKR039W_misfolding_acc  (endoplasmic reticulum)

8063. YKR039W ERAD sec Dsk2p Rad23p Uba1p complex
   YKR039W_misf_G6 => YKR039W_misfolding  (cytoplasm)

8064. YKR039W_degradation_misfolding_c
   YKR039W_misfolding => YKR039W_subunit  (cytoplasm)

8065. r_YKR039W_subunit_degradation
   782 H2O + 782 ATP + YKR039W_subunit => 782 H+ + 782 phosphate + 27 L-glutamate + 16 L-methionine + 54 L-alanine + 10 L-glutamine + 782 ADP + 20 L-aspartate + 60 L-glycine + 19 L-arginine + 20 L-asparagine + 46 L-serine + 6 L-cysteine + 8 L-histidine + 54 L-isoleucine + 26 L-proline + 29 L-threonine + 15 L-tryptophan + 19 L-tyrosine + 52 L-leucine + 33 L-lysine + 41 L-phenylalanine + 48 L-valine  (cytoplasm)

8066. YKR039W_COPII_TransM_ERGL1B_sec_Sec12p_Sar1p_Sec23p_Sec24p_Bet1p_Bos1p_complex Pre budding complex forming for soluble proteins
   H2O + GTP + YKR039W => H+ + phosphate + GDP + YKR039W_COP_coated  (endoplasmic reticulum)

8067. YKR039W Mature
   YKR039W => YKR039W_mature  (Golgi)

8068. YKR043C folding into n
   YKR043C_peptide => YKR043C_folding  (nucleus)

8069. YKR043C Misfolding
   YKR043C_folding => YKR043C_misfolding  (nucleus)

8070. YKR043C Misfolding
   YKR043C_misfolding => YKR043C_subunit  (nucleus)

8071. YKR052C folding into m
   YKR052C_peptide => YKR052C_folding  (mitochondrion)

8072. YKR052C Misfolding
   YKR052C_folding => YKR052C_misfolding  (mitochondrion)

8073. YKR052C Misfolding
   YKR052C_misfolding => YKR052C_subunit  (mitochondrion)

8074. YKR053C_degradation_misfolding_c
   YKR053C_misfolding => YKR053C_subunit  (cytoplasm)

8075. r_YKR053C_subunit_degradation
   525 H2O + 525 ATP + YKR053C_subunit => 525 H+ + 525 phosphate + 17 L-glutamate + 10 L-methionine + 17 L-alanine + 8 L-glutamine + 525 ADP + 18 L-aspartate + 24 L-glycine + 21 L-arginine + 8 L-asparagine + 31 L-serine + 11 L-cysteine + 14 L-histidine + 22 L-isoleucine + 18 L-proline + 26 L-threonine + 12 L-tryptophan + 20 L-tyrosine + 49 L-leucine + 15 L-lysine + 27 L-phenylalanine + 37 L-valine  (cytoplasm)

8076. YKR053C M8 GLNG Golgi N linked glycosylation I sec ManI complex
   3 H2O + YKR053C_M8 => 3 D-mannose + YKR053C_M8_M5  (Golgi)

8077. YKR053C M8 GLNG Golgi N linked glycosylation II sec ManII complex
   H2O + YKR053C_M8_M5 => D-mannose + YKR053C_M8_M3  (Golgi)

8078. YKR053C M8 GLNG Golgi N linked glycosylation III sec GnTI complex
   UDP-N-acetyl-alpha-D-glucosamine + YKR053C_M8_M3 => H+ + UDP + YKR053C_M8_GNG_M3GNA3  (Golgi)

8079. YKR053C M8 GLNG Golgi N linked glycosylation II sec GnTII complex
   UDP-N-acetyl-alpha-D-glucosamine + YKR053C_M8_GNG_M3GNA3 => H+ + UDP + YKR053C_M8_GNG_M3GNA4  (Golgi)

8080. YKR053C M8 GLNG Golgi N linked glycosylation II sec GalT complex
   2 UDP-D-galactose + YKR053C_M8_GNG_M3GNA4 => 2 UDP + YKR053C_M8_GNG_M3GNA4G2  (Golgi)

8081. YKR053C M8 GLNG Golgi N linked glycosylation II sec SiaT complex
   2 CMP-N-acetylneuraminate + YKR053C_M8_GNG_M3GNA4G2 => 2 CMP + YKR053C_M8_GNG_M3GNA4G2S2  (Golgi)

8082. YKR053C_M8_GNG_M3GNA4G2S2 Mature
   YKR053C_M8_GNG_M3GNA4G2S2 => YKR053C_M8_GNG_M3GNA4G2S2_mature  (Golgi)

8083. YKR058W_degradation_misfolding_c
   YKR058W_misfolding => YKR058W_subunit  (cytoplasm)

8084. r_YKR058W_subunit_degradation
   773 H2O + 773 ATP + YKR058W_subunit => 773 H+ + 773 phosphate + 63 L-glutamate + 8 L-methionine + 26 L-alanine + 32 L-glutamine + 773 ADP + 50 L-aspartate + 15 L-glycine + 8 L-arginine + 57 L-asparagine + 62 L-serine + 5 L-cysteine + 10 L-histidine + 32 L-isoleucine + 34 L-proline + 39 L-threonine + 8 L-tryptophan + 15 L-tyrosine + 42 L-leucine + 35 L-lysine + 25 L-phenylalanine + 30 L-valine  (cytoplasm)

8085. YKR058W OG M1 GLOG Golgi O linked manosylation I sec Kre2p ktr1p ktr3p complex
   6 GDP-alpha-D-mannose + YKR058W_OG_M1 => 6 GDP + YKR058W_OG_M1_GOG_G1  (Golgi)

8086. YKR058W OG M1 GLOG Golgi O linked manosylation II sec Mnn1p complex
   4 GDP-alpha-D-mannose + YKR058W_OG_M1_GOG_G1 => 4 GDP + YKR058W_OG_M1_GOG_G2  (Golgi)

8087. YKR058W_OG_M1_GOG_G2 Mature
   YKR058W_OG_M1_GOG_G2 => YKR058W_OG_M1_GOG_G2_mature  (Golgi)

8088. YKR061W_degradation_misfolding_c
   YKR061W_misfolding => YKR061W_subunit  (cytoplasm)

8089. r_YKR061W_subunit_degradation
   525 H2O + 525 ATP + YKR061W_subunit => 525 H+ + 525 phosphate + 30 L-glutamate + 11 L-methionine + 17 L-alanine + 13 L-glutamine + 525 ADP + 28 L-aspartate + 19 L-glycine + 27 L-arginine + 26 L-asparagine + 31 L-serine + 9 L-cysteine + 7 L-histidine + 19 L-isoleucine + 14 L-proline + 16 L-threonine + 10 L-tryptophan + 26 L-tyrosine + 36 L-leucine + 20 L-lysine + 33 L-phenylalanine + 13 L-valine  (cytoplasm)

8090. YKR061W M8 GLNG Golgi N linked glycosylation I sec ManI complex
   12 H2O + YKR061W_M8 => 12 D-mannose + YKR061W_M8_M5  (Golgi)

8091. YKR061W M8 GLNG Golgi N linked glycosylation II sec ManII complex
   4 H2O + YKR061W_M8_M5 => 4 D-mannose + YKR061W_M8_M3  (Golgi)

8092. YKR061W M8 GLNG Golgi N linked glycosylation III sec GnTI complex
   4 UDP-N-acetyl-alpha-D-glucosamine + YKR061W_M8_M3 => 4 H+ + 4 UDP + YKR061W_M8_GNG_M3GNA3  (Golgi)

8093. YKR061W M8 GLNG Golgi N linked glycosylation II sec GnTII complex
   4 UDP-N-acetyl-alpha-D-glucosamine + YKR061W_M8_GNG_M3GNA3 => 4 H+ + 4 UDP + YKR061W_M8_GNG_M3GNA4  (Golgi)

8094. YKR061W M8 GLNG Golgi N linked glycosylation II sec GalT complex
   8 UDP-D-galactose + YKR061W_M8_GNG_M3GNA4 => 8 UDP + YKR061W_M8_GNG_M3GNA4G2  (Golgi)

8095. YKR061W M8 GLNG Golgi N linked glycosylation II sec SiaT complex
   8 CMP-N-acetylneuraminate + YKR061W_M8_GNG_M3GNA4G2 => 8 CMP + YKR061W_M8_GNG_M3GNA4G2S2  (Golgi)

8096. YKR061W_M8_GNG_M3GNA4G2S2 Mature
   YKR061W_M8_GNG_M3GNA4G2S2 => YKR061W_M8_GNG_M3GNA4G2S2_mature  (Golgi)

8097. YKR066C folding into m
   YKR066C_peptide => YKR066C_folding  (mitochondrion)

8098. YKR066C Misfolding
   YKR066C_folding => YKR066C_misfolding  (mitochondrion)

8099. YKR066C Misfolding
   YKR066C_misfolding => YKR066C_subunit  (mitochondrion)

8100. YKR072C folding into n
   YKR072C_peptide => YKR072C_folding  (nucleus)

8101. YKR072C Misfolding
   YKR072C_folding => YKR072C_misfolding  (nucleus)

8102. YKR072C Misfolding
   YKR072C_misfolding => YKR072C_subunit  (nucleus)

8103. YKR093W ERAD misfold sec Kar2p complex
   15 H2O + 15 ATP + YKR093W => 15 H+ + 15 phosphate + 15 ADP + YKR093W_misf  (endoplasmic reticulum)

8104. YKR093W_ERAD2B
   YKR093W_misf => YKR093W_misf_G1  (endoplasmic reticulum)

8105. YKR093W_ER no real function3
   YKR093W_misf_G1 => YKR093W_misf_G2  (endoplasmic reticulum)

8106. YKR093W_ER no real function4
   YKR093W_misf_G2 => YKR093W_misf_G3  (endoplasmic reticulum)

8107. YKR093W_GPImisfoldII
   YKR093W_misf_G3 => YKR093W_misf_G4  (endoplasmic reticulum)

8108. YKR093W_Survaliancecplx formation of misfoled protein_Yos9p_Hrd3p_Hrd1p_Usa1p_Der1p
   YKR093W_misf_G4 => YKR093W_misf_G5  (endoplasmic reticulum)

8109. YKR093W_cycle_accumulation
   YKR093W_misf => YKR093W_misf2  (endoplasmic reticulum)

8110. YKR093W cycle accumulation sec acc kar2p complex
   150 H2O + 150 ATP + YKR093W_misf2 => 150 H+ + 150 phosphate + 150 ADP + YKR093W_misfolding_acc  (endoplasmic reticulum)

8111. YKR093W ERAD sec Dsk2p Rad23p Uba1p complex
   YKR093W_misf_G6 => YKR093W_misfolding  (cytoplasm)

8112. YKR093W_degradation_misfolding_c
   YKR093W_misfolding => YKR093W_subunit  (cytoplasm)

8113. r_YKR093W_subunit_degradation
   781 H2O + 781 ATP + YKR093W_subunit => 781 H+ + 781 phosphate + 34 L-glutamate + 19 L-methionine + 45 L-alanine + 17 L-glutamine + 781 ADP + 26 L-aspartate + 36 L-glycine + 13 L-arginine + 25 L-asparagine + 44 L-serine + 12 L-cysteine + 8 L-histidine + 54 L-isoleucine + 34 L-proline + 32 L-threonine + 13 L-tryptophan + 29 L-tyrosine + 43 L-leucine + 34 L-lysine + 51 L-phenylalanine + 33 L-valine  (cytoplasm)

8114. YKR093W_COPII_TransM_ERGL1B_sec_Sec12p_Sar1p_Sec23p_Sec24p_Bet1p_Bos1p_complex Pre budding complex forming for soluble proteins
   H2O + GTP + YKR093W => H+ + phosphate + GDP + YKR093W_COP_coated  (endoplasmic reticulum)

8115. YKR093W Mature
   YKR093W => YKR093W_mature  (Golgi)

8116. YLL001W folding into m
   YLL001W_peptide => YLL001W_folding  (mitochondrion)

8117. YLL001W Misfolding
   YLL001W_folding => YLL001W_misfolding  (mitochondrion)

8118. YLL001W Misfolding
   YLL001W_misfolding => YLL001W_subunit  (mitochondrion)

8119. YLL012W folding into lp
   YLL012W_peptide => YLL012W_folding  (lipid particle)

8120. YLL012W Misfolding
   YLL012W_folding => YLL012W_misfolding  (lipid particle)

8121. YLL012W Misfolding
   YLL012W_misfolding => YLL012W_subunit  (lipid particle)

8122. YLL015W_degradation_misfolding_c
   YLL015W_misfolding => YLL015W_subunit  (cytoplasm)

8123. r_YLL015W_subunit_degradation
   2026 H2O + 2026 ATP + YLL015W_subunit => 2026 H+ + 2026 phosphate + 94 L-glutamate + 40 L-methionine + 77 L-alanine + 45 L-glutamine + 2026 ADP + 72 L-aspartate + 73 L-glycine + 72 L-arginine + 87 L-asparagine + 146 L-serine + 17 L-cysteine + 16 L-histidine + 139 L-isoleucine + 57 L-proline + 81 L-threonine + 20 L-tryptophan + 61 L-tyrosine + 186 L-leucine + 96 L-lysine + 76 L-phenylalanine + 105 L-valine  (cytoplasm)

8124. YLL015W M8 GLNG Golgi N linked glycosylation I sec ManI complex
   3 H2O + YLL015W_M8 => 3 D-mannose + YLL015W_M8_M5  (Golgi)

8125. YLL015W M8 GLNG Golgi N linked glycosylation II sec ManII complex
   H2O + YLL015W_M8_M5 => D-mannose + YLL015W_M8_M3  (Golgi)

8126. YLL015W M8 GLNG Golgi N linked glycosylation III sec GnTI complex
   UDP-N-acetyl-alpha-D-glucosamine + YLL015W_M8_M3 => H+ + UDP + YLL015W_M8_GNG_M3GNA3  (Golgi)

8127. YLL015W M8 GLNG Golgi N linked glycosylation II sec GnTII complex
   UDP-N-acetyl-alpha-D-glucosamine + YLL015W_M8_GNG_M3GNA3 => H+ + UDP + YLL015W_M8_GNG_M3GNA4  (Golgi)

8128. YLL015W M8 GLNG Golgi N linked glycosylation II sec GalT complex
   2 UDP-D-galactose + YLL015W_M8_GNG_M3GNA4 => 2 UDP + YLL015W_M8_GNG_M3GNA4G2  (Golgi)

8129. YLL015W M8 GLNG Golgi N linked glycosylation II sec SiaT complex
   2 CMP-N-acetylneuraminate + YLL015W_M8_GNG_M3GNA4G2 => 2 CMP + YLL015W_M8_GNG_M3GNA4G2S2  (Golgi)

8130. YLL015W_M8_GNG_M3GNA4G2S2 Mature
   YLL015W_M8_GNG_M3GNA4G2S2 => YLL015W_M8_GNG_M3GNA4G2S2_mature  (Golgi)

8131. YLL028W ERAD misfold sec Kar2p complex
   15 H2O + 15 ATP + YLL028W => 15 H+ + 15 phosphate + 15 ADP + YLL028W_misf  (endoplasmic reticulum)

8132. YLL028W_ERAD2B
   YLL028W_misf => YLL028W_misf_G1  (endoplasmic reticulum)

8133. YLL028W_ER no real function3
   YLL028W_misf_G1 => YLL028W_misf_G2  (endoplasmic reticulum)

8134. YLL028W_ER no real function4
   YLL028W_misf_G2 => YLL028W_misf_G3  (endoplasmic reticulum)

8135. YLL028W_GPImisfoldII
   YLL028W_misf_G3 => YLL028W_misf_G4  (endoplasmic reticulum)

8136. YLL028W_Survaliancecplx formation of misfoled protein_Yos9p_Hrd3p_Hrd1p_Usa1p_Der1p
   YLL028W_misf_G4 => YLL028W_misf_G5  (endoplasmic reticulum)

8137. YLL028W_cycle_accumulation
   YLL028W_misf => YLL028W_misf2  (endoplasmic reticulum)

8138. YLL028W cycle accumulation sec acc kar2p complex
   150 H2O + 150 ATP + YLL028W_misf2 => 150 H+ + 150 phosphate + 150 ADP + YLL028W_misfolding_acc  (endoplasmic reticulum)

8139. YLL028W ERAD sec Dsk2p Rad23p Uba1p complex
   YLL028W_misf_G6 => YLL028W_misfolding  (cytoplasm)

8140. YLL028W_degradation_misfolding_c
   YLL028W_misfolding => YLL028W_subunit  (cytoplasm)

8141. r_YLL028W_subunit_degradation
   761 H2O + 761 ATP + YLL028W_subunit => 761 H+ + 761 phosphate + 26 L-glutamate + 22 L-methionine + 59 L-alanine + 8 L-glutamine + 761 ADP + 18 L-aspartate + 48 L-glycine + 20 L-arginine + 19 L-asparagine + 35 L-serine + 12 L-cysteine + 11 L-histidine + 43 L-isoleucine + 33 L-proline + 33 L-threonine + 9 L-tryptophan + 26 L-tyrosine + 58 L-leucine + 21 L-lysine + 40 L-phenylalanine + 46 L-valine  (cytoplasm)

8142. YLL028W_COPII_TransM_ERGL1B_sec_Sec12p_Sar1p_Sec23p_Sec24p_Bet1p_Bos1p_complex Pre budding complex forming for soluble proteins
   H2O + GTP + YLL028W => H+ + phosphate + GDP + YLL028W_COP_coated  (endoplasmic reticulum)

8143. YLL028W Mature
   YLL028W => YLL028W_mature  (Golgi)

8144. YLL031C_GPI_the luminal part of the protein is attached to a GPI anchor via a phosphoethanolaminethe luminal part of the protein is attached to a GPI anchor via a phosphoethanolamine_GPIR_complex
   6-O-2-O-((2-aminoethyl)phosphoryl)-alpha-D-mannosyl-(1-2)-{alpha-D-mannosyl-2-O-((2-aminoethyl)phosphoryl)-(1-2)-alpha-D-mannosyl-(1-6)-2-O-((2-aminoethyl)phosphoryl)-alpha-D-mannosyl-(1-4)-alpha-D-glucosaminyl}-O-acyl-1-phosphatidyl-1D-myo-inositol + YLL031C => H2O + YLL031C_GPI_G1  (endoplasmic reticulum)

8145. YLL031C_GPI_removal of the unsaturated acyl chain at the sn-2 position of diacylglycerol to form lyso-GPI_Per1p
   H2O + YLL031C_GPI_G2 => oleate + YLL031C_GPI_G3  (endoplasmic reticulum)

8146. YLL031C_GPI_C26 saturated acyl chain is transferred to the sn-2 position_Gup1p
   hexacosanoyl-CoA + YLL031C_GPI_G3 => H+ + CoA + YLL031C_GPI_G4  (endoplasmic reticulum)

8147. YLL031C_degradation_misfolding_c
   YLL031C_misfolding => YLL031C_subunit  (cytoplasm)

8148. r_YLL031C_subunit_degradation
   1322 H2O + 1322 ATP + YLL031C_subunit => 1322 H+ + 1322 phosphate + 34 L-glutamate + 23 L-methionine + 50 L-alanine + 35 L-glutamine + 1322 ADP + 53 L-aspartate + 52 L-glycine + 28 L-arginine + 56 L-asparagine + 77 L-serine + 12 L-cysteine + 30 L-histidine + 107 L-isoleucine + 38 L-proline + 68 L-threonine + 22 L-tryptophan + 32 L-tyrosine + 131 L-leucine + 46 L-lysine + 71 L-phenylalanine + 53 L-valine  (cytoplasm)

8149. YLL031C GPI G6 M8 GLNG Golgi N linked glycosylation I sec ManI complex
   30 H2O + YLL031C_GPI_G6_M8 => 30 D-mannose + YLL031C_GPI_G6_M8_M5  (Golgi)

8150. YLL031C GPI G6 M8 GLNG Golgi N linked glycosylation II sec ManII complex
   10 H2O + YLL031C_GPI_G6_M8_M5 => 10 D-mannose + YLL031C_GPI_G6_M8_M3  (Golgi)

8151. YLL031C GPI G6 M8 GLNG Golgi N linked glycosylation III sec GnTI complex
   10 UDP-N-acetyl-alpha-D-glucosamine + YLL031C_GPI_G6_M8_M3 => 10 H+ + 10 UDP + YLL031C_GPI_G6_M8_GNG_M3GNA3  (Golgi)

8152. YLL031C GPI G6 M8 GLNG Golgi N linked glycosylation II sec GnTII complex
   10 UDP-N-acetyl-alpha-D-glucosamine + YLL031C_GPI_G6_M8_GNG_M3GNA3 => 10 H+ + 10 UDP + YLL031C_GPI_G6_M8_GNG_M3GNA4  (Golgi)

8153. YLL031C GPI G6 M8 GLNG Golgi N linked glycosylation II sec GalT complex
   20 UDP-D-galactose + YLL031C_GPI_G6_M8_GNG_M3GNA4 => 20 UDP + YLL031C_GPI_G6_M8_GNG_M3GNA4G2  (Golgi)

8154. YLL031C GPI G6 M8 GLNG Golgi N linked glycosylation II sec SiaT complex
   20 CMP-N-acetylneuraminate + YLL031C_GPI_G6_M8_GNG_M3GNA4G2 => 20 CMP + YLL031C_GPI_G6_M8_GNG_M3GNA4G2S2  (Golgi)

8155. YLL031C_GPI_G6_M8_GNG_M3GNA4G2S2 Mature
   YLL031C_GPI_G6_M8_GNG_M3GNA4G2S2 => YLL031C_GPI_G6_M8_GNG_M3GNA4G2S2_mature  (Golgi)

8156. YLL041C folding into m
   YLL041C_peptide => YLL041C_folding  (mitochondrion)

8157. YLL041C Misfolding
   YLL041C_folding => YLL041C_misfolding  (mitochondrion)

8158. YLL041C Misfolding
   YLL041C_misfolding => YLL041C_subunit  (mitochondrion)

8159. YLL043W ERAD misfold sec Kar2p complex
   17 H2O + 17 ATP + YLL043W => 17 H+ + 17 phosphate + 17 ADP + YLL043W_misf  (endoplasmic reticulum)

8160. YLL043W_ERAD2B
   YLL043W_misf => YLL043W_misf_G1  (endoplasmic reticulum)

8161. YLL043W_ER no real function3
   YLL043W_misf_G1 => YLL043W_misf_G2  (endoplasmic reticulum)

8162. YLL043W_ER no real function4
   YLL043W_misf_G2 => YLL043W_misf_G3  (endoplasmic reticulum)

8163. YLL043W_GPImisfoldII
   YLL043W_misf_G3 => YLL043W_misf_G4  (endoplasmic reticulum)

8164. YLL043W_Survaliancecplx formation of misfoled protein_Yos9p_Hrd3p_Hrd1p_Usa1p_Der1p
   YLL043W_misf_G4 => YLL043W_misf_G5  (endoplasmic reticulum)

8165. YLL043W_cycle_accumulation
   YLL043W_misf => YLL043W_misf2  (endoplasmic reticulum)

8166. YLL043W cycle accumulation sec acc kar2p complex
   170 H2O + 170 ATP + YLL043W_misf2 => 170 H+ + 170 phosphate + 170 ADP + YLL043W_misfolding_acc  (endoplasmic reticulum)

8167. YLL043W ERAD sec Dsk2p Rad23p Uba1p complex
   YLL043W_misf_G6 => YLL043W_misfolding  (cytoplasm)

8168. YLL043W_degradation_misfolding_c
   YLL043W_misfolding => YLL043W_subunit  (cytoplasm)

8169. r_YLL043W_subunit_degradation
   869 H2O + 869 ATP + YLL043W_subunit => 869 H+ + 869 phosphate + 28 L-glutamate + 23 L-methionine + 51 L-alanine + 25 L-glutamine + 869 ADP + 35 L-aspartate + 49 L-glycine + 29 L-arginine + 55 L-asparagine + 69 L-serine + 6 L-cysteine + 18 L-histidine + 29 L-isoleucine + 34 L-proline + 43 L-threonine + 10 L-tryptophan + 25 L-tyrosine + 41 L-leucine + 29 L-lysine + 32 L-phenylalanine + 39 L-valine  (cytoplasm)

8170. YLL043W_COPII_TransM_ERGL1B_sec_Sec12p_Sar1p_Sec23p_Sec24p_Bet1p_Bos1p_complex Pre budding complex forming for soluble proteins
   H2O + GTP + YLL043W => H+ + phosphate + GDP + YLL043W_COP_coated  (endoplasmic reticulum)

8171. YLL043W Mature
   YLL043W => YLL043W_mature  (Golgi)

8172. YLL048C_degradation_misfolding_c
   YLL048C_misfolding => YLL048C_subunit  (cytoplasm)

8173. r_YLL048C_subunit_degradation
   2159 H2O + 2159 ATP + YLL048C_subunit => 2159 H+ + 2159 phosphate + 93 L-glutamate + 30 L-methionine + 105 L-alanine + 59 L-glutamine + 2159 ADP + 78 L-aspartate + 78 L-glycine + 76 L-arginine + 96 L-asparagine + 142 L-serine + 15 L-cysteine + 29 L-histidine + 152 L-isoleucine + 49 L-proline + 81 L-threonine + 27 L-tryptophan + 63 L-tyrosine + 185 L-leucine + 101 L-lysine + 98 L-phenylalanine + 105 L-valine  (cytoplasm)

8174. YLL048C M8 GLNG Golgi N linked glycosylation I sec ManI complex
   6 H2O + YLL048C_M8 => 6 D-mannose + YLL048C_M8_M5  (Golgi)

8175. YLL048C M8 GLNG Golgi N linked glycosylation II sec ManII complex
   2 H2O + YLL048C_M8_M5 => 2 D-mannose + YLL048C_M8_M3  (Golgi)

8176. YLL048C M8 GLNG Golgi N linked glycosylation III sec GnTI complex
   2 UDP-N-acetyl-alpha-D-glucosamine + YLL048C_M8_M3 => 2 H+ + 2 UDP + YLL048C_M8_GNG_M3GNA3  (Golgi)

8177. YLL048C M8 GLNG Golgi N linked glycosylation II sec GnTII complex
   2 UDP-N-acetyl-alpha-D-glucosamine + YLL048C_M8_GNG_M3GNA3 => 2 H+ + 2 UDP + YLL048C_M8_GNG_M3GNA4  (Golgi)

8178. YLL048C M8 GLNG Golgi N linked glycosylation II sec GalT complex
   4 UDP-D-galactose + YLL048C_M8_GNG_M3GNA4 => 4 UDP + YLL048C_M8_GNG_M3GNA4G2  (Golgi)

8179. YLL048C M8 GLNG Golgi N linked glycosylation II sec SiaT complex
   4 CMP-N-acetylneuraminate + YLL048C_M8_GNG_M3GNA4G2 => 4 CMP + YLL048C_M8_GNG_M3GNA4G2S2  (Golgi)

8180. YLL048C_M8_GNG_M3GNA4G2S2 Mature
   YLL048C_M8_GNG_M3GNA4G2S2 => YLL048C_M8_GNG_M3GNA4G2S2_mature  (Golgi)

8181. YLL051C_degradation_misfolding_c
   YLL051C_misfolding => YLL051C_subunit  (cytoplasm)

8182. r_YLL051C_subunit_degradation
   903 H2O + 903 ATP + YLL051C_subunit => 903 H+ + 903 phosphate + 26 L-glutamate + 8 L-methionine + 36 L-alanine + 16 L-glutamine + 903 ADP + 25 L-aspartate + 31 L-glycine + 27 L-arginine + 45 L-asparagine + 61 L-serine + 13 L-cysteine + 28 L-histidine + 66 L-isoleucine + 28 L-proline + 32 L-threonine + 14 L-tryptophan + 31 L-tyrosine + 78 L-leucine + 37 L-lysine + 54 L-phenylalanine + 40 L-valine  (cytoplasm)

8183. YLL051C M8 GLNG Golgi N linked glycosylation I sec ManI complex
   9 H2O + YLL051C_M8 => 9 D-mannose + YLL051C_M8_M5  (Golgi)

8184. YLL051C M8 GLNG Golgi N linked glycosylation II sec ManII complex
   3 H2O + YLL051C_M8_M5 => 3 D-mannose + YLL051C_M8_M3  (Golgi)

8185. YLL051C M8 GLNG Golgi N linked glycosylation III sec GnTI complex
   3 UDP-N-acetyl-alpha-D-glucosamine + YLL051C_M8_M3 => 3 H+ + 3 UDP + YLL051C_M8_GNG_M3GNA3  (Golgi)

8186. YLL051C M8 GLNG Golgi N linked glycosylation II sec GnTII complex
   3 UDP-N-acetyl-alpha-D-glucosamine + YLL051C_M8_GNG_M3GNA3 => 3 H+ + 3 UDP + YLL051C_M8_GNG_M3GNA4  (Golgi)

8187. YLL051C M8 GLNG Golgi N linked glycosylation II sec GalT complex
   6 UDP-D-galactose + YLL051C_M8_GNG_M3GNA4 => 6 UDP + YLL051C_M8_GNG_M3GNA4G2  (Golgi)

8188. YLL051C M8 GLNG Golgi N linked glycosylation II sec SiaT complex
   6 CMP-N-acetylneuraminate + YLL051C_M8_GNG_M3GNA4G2 => 6 CMP + YLL051C_M8_GNG_M3GNA4G2S2  (Golgi)

8189. YLL051C_M8_GNG_M3GNA4G2S2 Mature
   YLL051C_M8_GNG_M3GNA4G2S2 => YLL051C_M8_GNG_M3GNA4G2S2_mature  (Golgi)

8190. YLL052C ERAD misfold sec Kar2p complex
   4 H2O + 4 ATP + YLL052C => 4 H+ + 4 phosphate + 4 ADP + YLL052C_misf  (endoplasmic reticulum)

8191. YLL052C_ERAD2B
   YLL052C_misf => YLL052C_misf_G1  (endoplasmic reticulum)

8192. YLL052C_ER no real function3
   YLL052C_misf_G1 => YLL052C_misf_G2  (endoplasmic reticulum)

8193. YLL052C_ER no real function4
   YLL052C_misf_G2 => YLL052C_misf_G3  (endoplasmic reticulum)

8194. YLL052C_GPImisfoldII
   YLL052C_misf_G3 => YLL052C_misf_G4  (endoplasmic reticulum)

8195. YLL052C sec Cue1p Ubc6p Ubc7p Hrd1p Hrd3p Der1p complex
   YLL052C_misf_G4 => YLL052C_misf_G5  (endoplasmic reticulum)

8196. YLL052C_ERADM2_sec_Cue1p_Ubc6p_Ubc7p_Doa10p_complex
   YLL052C_misf_G4 => YLL052C_misf_G5  (endoplasmic reticulum)

8197. YLL052C_cycle_accumulation
   YLL052C_misf => YLL052C_misf2  (endoplasmic reticulum)

8198. YLL052C cycle accumulation sec acc kar2p complex
   40 H2O + 40 ATP + YLL052C_misf2 => 40 H+ + 40 phosphate + 40 ADP + YLL052C_misfolding_acc  (endoplasmic reticulum)

8199. YLL052C ERAD sec Dsk2p Rad23p Uba1p complex
   YLL052C_misf_G6 => YLL052C_misfolding  (cytoplasm)

8200. YLL052C_degradation_misfolding_c
   YLL052C_misfolding => YLL052C_subunit  (cytoplasm)

8201. r_YLL052C_subunit_degradation
   193 H2O + 193 ATP + YLL052C_subunit => 193 H+ + 193 phosphate + 8 L-glutamate + 6 L-methionine + 7 L-alanine + 4 L-glutamine + 193 ADP + 9 L-aspartate + 10 L-glycine + 5 L-arginine + 8 L-asparagine + 14 L-serine + 8 L-cysteine + 7 L-histidine + 8 L-isoleucine + 7 L-proline + 7 L-threonine + 7 L-tryptophan + 2 L-tyrosine + 9 L-leucine + 2 L-lysine + 13 L-phenylalanine + 9 L-valine  (cytoplasm)

8202. YLL052C_COPII_TransM_ERGL1B_sec_Sec12p_Sar1p_Sec23p_Sec24p_Bet1p_Bos1p_complex Pre budding complex forming for soluble proteins
   H2O + GTP + YLL052C => H+ + phosphate + GDP + YLL052C_COP_coated  (endoplasmic reticulum)

8203. YLL052C Mature
   YLL052C => YLL052C_mature  (Golgi)

8204. YLL053C ERAD misfold sec Kar2p complex
   4 H2O + 4 ATP + YLL053C => 4 H+ + 4 phosphate + 4 ADP + YLL053C_misf  (endoplasmic reticulum)

8205. YLL053C_ERAD2B
   YLL053C_misf => YLL053C_misf_G1  (endoplasmic reticulum)

8206. YLL053C_ER no real function3
   YLL053C_misf_G1 => YLL053C_misf_G2  (endoplasmic reticulum)

8207. YLL053C_ER no real function4
   YLL053C_misf_G2 => YLL053C_misf_G3  (endoplasmic reticulum)

8208. YLL053C_GPImisfoldII
   YLL053C_misf_G3 => YLL053C_misf_G4  (endoplasmic reticulum)

8209. YLL053C_Survaliancecplx formation of misfoled protein_Yos9p_Hrd3p_Hrd1p_Usa1p_Der1p
   YLL053C_misf_G4 => YLL053C_misf_G5  (endoplasmic reticulum)

8210. YLL053C_cycle_accumulation
   YLL053C_misf => YLL053C_misf2  (endoplasmic reticulum)

8211. YLL053C cycle accumulation sec acc kar2p complex
   40 H2O + 40 ATP + YLL053C_misf2 => 40 H+ + 40 phosphate + 40 ADP + YLL053C_misfolding_acc  (endoplasmic reticulum)

8212. YLL053C ERAD sec Dsk2p Rad23p Uba1p complex
   YLL053C_misf_G6 => YLL053C_misfolding  (cytoplasm)

8213. YLL053C_degradation_misfolding_c
   YLL053C_misfolding => YLL053C_subunit  (cytoplasm)

8214. r_YLL053C_subunit_degradation
   170 H2O + 170 ATP + YLL053C_subunit => 170 H+ + 170 phosphate + 5 L-glutamate + 6 L-methionine + 17 L-alanine + 3 L-glutamine + 170 ADP + 2 L-aspartate + 12 L-glycine + 5 L-arginine + 4 L-asparagine + 6 L-serine + 2 L-cysteine + 3 L-histidine + 5 L-isoleucine + 4 L-proline + 10 L-threonine + 4 L-tryptophan + 6 L-tyrosine + 18 L-leucine + 5 L-lysine + 7 L-phenylalanine + 8 L-valine  (cytoplasm)

8215. YLL053C_COPII_TransM_ERGL1B_sec_Sec12p_Sar1p_Sec23p_Sec24p_Bet1p_Bos1p_complex Pre budding complex forming for soluble proteins
   H2O + GTP + YLL053C => H+ + phosphate + GDP + YLL053C_COP_coated  (endoplasmic reticulum)

8216. YLL053C Mature
   YLL053C => YLL053C_mature  (Golgi)

8217. YLL060C folding into m
   YLL060C_peptide => YLL060C_folding  (mitochondrion)

8218. YLL060C Misfolding
   YLL060C_folding => YLL060C_misfolding  (mitochondrion)

8219. YLL060C Misfolding
   YLL060C_misfolding => YLL060C_subunit  (mitochondrion)

8220. YLL061W ERAD misfold sec Kar2p complex
   15 H2O + 15 ATP + YLL061W => 15 H+ + 15 phosphate + 15 ADP + YLL061W_misf  (endoplasmic reticulum)

8221. YLL061W_ERAD2B
   YLL061W_misf => YLL061W_misf_G1  (endoplasmic reticulum)

8222. YLL061W_ER no real function3
   YLL061W_misf_G1 => YLL061W_misf_G2  (endoplasmic reticulum)

8223. YLL061W_ER no real function4
   YLL061W_misf_G2 => YLL061W_misf_G3  (endoplasmic reticulum)

8224. YLL061W_GPImisfoldII
   YLL061W_misf_G3 => YLL061W_misf_G4  (endoplasmic reticulum)

8225. YLL061W_Survaliancecplx formation of misfoled protein_Yos9p_Hrd3p_Hrd1p_Usa1p_Der1p
   YLL061W_misf_G4 => YLL061W_misf_G5  (endoplasmic reticulum)

8226. YLL061W_cycle_accumulation
   YLL061W_misf => YLL061W_misf2  (endoplasmic reticulum)

8227. YLL061W cycle accumulation sec acc kar2p complex
   150 H2O + 150 ATP + YLL061W_misf2 => 150 H+ + 150 phosphate + 150 ADP + YLL061W_misfolding_acc  (endoplasmic reticulum)

8228. YLL061W ERAD sec Dsk2p Rad23p Uba1p complex
   YLL061W_misf_G6 => YLL061W_misfolding  (cytoplasm)

8229. YLL061W_degradation_misfolding_c
   YLL061W_misfolding => YLL061W_subunit  (cytoplasm)

8230. r_YLL061W_subunit_degradation
   757 H2O + 757 ATP + YLL061W_subunit => 757 H+ + 757 phosphate + 22 L-glutamate + 17 L-methionine + 44 L-alanine + 12 L-glutamine + 757 ADP + 19 L-aspartate + 48 L-glycine + 25 L-arginine + 19 L-asparagine + 63 L-serine + 17 L-cysteine + 8 L-histidine + 54 L-isoleucine + 21 L-proline + 25 L-threonine + 10 L-tryptophan + 26 L-tyrosine + 54 L-leucine + 20 L-lysine + 39 L-phenylalanine + 41 L-valine  (cytoplasm)

8231. YLL061W_COPII_TransM_ERGL1B_sec_Sec12p_Sar1p_Sec23p_Sec24p_Bet1p_Bos1p_complex Pre budding complex forming for soluble proteins
   H2O + GTP + YLL061W => H+ + phosphate + GDP + YLL061W_COP_coated  (endoplasmic reticulum)

8232. YLL061W Mature
   YLL061W => YLL061W_mature  (Golgi)

8233. YLR020C ERAD misfold sec Kar2p complex
   13 H2O + 13 ATP + YLR020C => 13 H+ + 13 phosphate + 13 ADP + YLR020C_misf  (endoplasmic reticulum)

8234. YLR020C_ERAD2B
   YLR020C_misf => YLR020C_misf_G1  (endoplasmic reticulum)

8235. YLR020C_ER no real function3
   YLR020C_misf_G1 => YLR020C_misf_G2  (endoplasmic reticulum)

8236. YLR020C_ER no real function4
   YLR020C_misf_G2 => YLR020C_misf_G3  (endoplasmic reticulum)

8237. YLR020C_GPImisfoldII
   YLR020C_misf_G3 => YLR020C_misf_G4  (endoplasmic reticulum)

8238. YLR020C_Survaliancecplx formation of misfoled protein_Yos9p_Hrd3p_Hrd1p_Usa1p_Der1p
   YLR020C_misf_G4 => YLR020C_misf_G5  (endoplasmic reticulum)

8239. YLR020C_cycle_accumulation
   YLR020C_misf => YLR020C_misf2  (endoplasmic reticulum)

8240. YLR020C cycle accumulation sec acc kar2p complex
   130 H2O + 130 ATP + YLR020C_misf2 => 130 H+ + 130 phosphate + 130 ADP + YLR020C_misfolding_acc  (endoplasmic reticulum)

8241. YLR020C ERAD sec Dsk2p Rad23p Uba1p complex
   YLR020C_misf_G6 => YLR020C_misfolding  (cytoplasm)

8242. YLR020C_degradation_misfolding_c
   YLR020C_misfolding => YLR020C_subunit  (cytoplasm)

8243. r_YLR020C_subunit_degradation
   672 H2O + 672 ATP + YLR020C_subunit => 672 H+ + 672 phosphate + 25 L-glutamate + 17 L-methionine + 27 L-alanine + 14 L-glutamine + 672 ADP + 39 L-aspartate + 26 L-glycine + 25 L-arginine + 38 L-asparagine + 34 L-serine + 2 L-cysteine + 15 L-histidine + 29 L-isoleucine + 24 L-proline + 18 L-threonine + 14 L-tryptophan + 20 L-tyrosine + 55 L-leucine + 42 L-lysine + 28 L-phenylalanine + 26 L-valine  (cytoplasm)

8244. YLR020C_COPII_TransM_ERGL1B_sec_Sec12p_Sar1p_Sec23p_Sec24p_Bet1p_Bos1p_complex Pre budding complex forming for soluble proteins
   H2O + GTP + YLR020C => H+ + phosphate + GDP + YLR020C_COP_coated  (endoplasmic reticulum)

8245. YLR020C Mature
   YLR020C => YLR020C_mature  (Golgi)

8246. YLR038C_DSB_PDI_BIP_NEFS_complex Formation of folding complex with Kar2ATP and disulfide bond formation
   2.1 H2O + 2.1 ATP + YLR038C => 2.1 H+ + 2.1 phosphate + 2.1 ADP + YLR038C_Kar2ATPcplx  (endoplasmic reticulum)

8247. YLR038C DSB ERAD sec Dsk2p Rad23p Uba1p complex
   YLR038C_DSB_misf_G6 => YLR038C_misfolding  (cytoplasm)

8248. YLR038C_degradation_misfolding_c
   YLR038C_misfolding => YLR038C_subunit  (cytoplasm)

8249. r_YLR038C_subunit_degradation
   107 H2O + 107 ATP + YLR038C_subunit => 107 H+ + 107 phosphate + 4 L-glutamate + 3 L-methionine + 5 L-alanine + 6 L-glutamine + 107 ADP + 9 L-aspartate + 4 L-glycine + 2 L-arginine + 5 L-asparagine + 3 L-serine + 4 L-cysteine + 3 L-histidine + 3 L-isoleucine + 4 L-proline + 3 L-threonine + 4 L-tryptophan + 3 L-tyrosine + 3 L-leucine + 7 L-lysine + 5 L-phenylalanine + 4 L-valine  (cytoplasm)

8250. YLR038C_DSB Mature
   YLR038C_DSB => YLR038C_DSB_mature  (Golgi)

8251. YLR043C_DSB_PDI_BIP_NEFS_complex Formation of folding complex with Kar2ATP and disulfide bond formation
   2.6 H2O + 2.6 ATP + YLR043C => 2.6 H+ + 2.6 phosphate + 2.6 ADP + YLR043C_Kar2ATPcplx  (endoplasmic reticulum)

8252. YLR043C DSB ERAD sec Dsk2p Rad23p Uba1p complex
   YLR043C_DSB_misf_G6 => YLR043C_misfolding  (cytoplasm)

8253. YLR043C_degradation_misfolding_c
   YLR043C_misfolding => YLR043C_subunit  (cytoplasm)